Metabolic pathways - Halothiobacillus diazotrophicus (part 2 of 6)
KEGG pathway haz01100
Organism: Halothiobacillus diazotrophicus (Prokaryotes > Bacteria > other Gammaproteobacteria > Halothiobacillus)
The steps and any description are KEGG's general ones. This genome's genes are matched to them by orthology.

## Glycolysis (Embden-Meyerhof pathway), glucose => pyruvate (module M00001, complete in this genome)
(1) alpha-D-Glucose <=> alpha-D-Glucose 6-phosphate. ATP + alpha-D-Glucose <=> ADP + alpha-D-Glucose 6-phosphate (R01786, EC 2.7.1.2). Catalysed by glucokinase: A9404_05870.
(2) alpha-D-Glucose 6-phosphate <=> D-Fructose 6-phosphate. Reaction R13199 (A9404_01275), as in step 9 of module M00004.
(3) D-Fructose 6-phosphate <=> D-Fructose 1,6-bisphosphate. ATP + D-Fructose 6-phosphate <=> ADP + D-Fructose 1,6-bisphosphate (R00756, EC 2.7.1.11). Catalysed by ATP-dependent phosphofructokinase / diphosphate-dependent phosphofructokinase: A9404_07330.
(4) D-Fructose 1,6-bisphosphate <=> Glycerone phosphate + D-Glyceraldehyde 3-phosphate. Reaction R01068 (A9404_07160), as in step 5 of module M00165.
(5) Glycerone phosphate <=> D-Glyceraldehyde 3-phosphate. Reaction R01015 (A9404_07065), as in step 4 of module M00165.
(6) D-Glyceraldehyde 3-phosphate <=> 3-Phospho-D-glyceroyl phosphate. Reaction R01061 (A9404_07175), as in step 3 of module M00165.
(7) 3-Phospho-D-glyceroyl phosphate <=> 3-Phospho-D-glycerate. Reaction R01512 (A9404_07170), as in step 2 of module M00165.
(8) 3-Phospho-D-glycerate <=> 2-Phospho-D-glycerate. 2-Phospho-D-glycerate <=> 3-Phospho-D-glycerate (R01518, EC 5.4.2.12). Catalysed by 2,3-bisphosphoglycerate-independent phosphoglycerate mutase: A9404_07680.
(9) 2-Phospho-D-glycerate <=> Phosphoenolpyruvate. 2-Phospho-D-glycerate <=> Phosphoenolpyruvate + H2O (R00658, EC 4.2.1.11). Catalysed by enolase 1/2/3: A9404_00675.
(10) Phosphoenolpyruvate <=> Pyruvate. ATP + Pyruvate <=> ADP + Phosphoenolpyruvate (R00200, EC 2.7.1.40). Catalysed by pyruvate kinase: A9404_05270, A9404_07165.

## Lysine biosynthesis, succinyl-DAP pathway, aspartate => lysine (module M00016, complete in this genome)
(1) L-Aspartate <=> 4-Phospho-L-aspartate. ATP + L-Aspartate <=> ADP + 4-Phospho-L-aspartate (R00480, EC 2.7.2.4). Catalysed by aspartate kinase: A9404_10735.
(2) 4-Phospho-L-aspartate <=> L-Aspartate 4-semialdehyde. L-Aspartate 4-semialdehyde + Orthophosphate + NADP+ <=> 4-Phospho-L-aspartate + NADPH + H+ (R02291, EC 1.2.1.11). Catalysed by aspartate-semialdehyde dehydrogenase: A9404_02980.
(3) L-Aspartate 4-semialdehyde <=> (2S,4S)-4-Hydroxy-2,3,4,5-tetrahydrodipicolinate. L-Aspartate 4-semialdehyde + Pyruvate <=> (2S,4S)-4-Hydroxy-2,3,4,5-tetrahydrodipicolinate + H2O (R10147, EC 4.3.3.7). Catalysed by 4-hydroxy-tetrahydrodipicolinate synthase: A9404_03205.
(4) (2S,4S)-4-Hydroxy-2,3,4,5-tetrahydrodipicolinate <=> 2,3,4,5-Tetrahydrodipicolinate. 2,3,4,5-Tetrahydrodipicolinate + NAD+ + H2O <=> (2S,4S)-4-Hydroxy-2,3,4,5-tetrahydrodipicolinate + NADH + H+ (R04198, EC 1.17.1.8). Catalysed by 4-hydroxy-tetrahydrodipicolinate reductase: A9404_03325. Alternatively: 2,3,4,5-Tetrahydrodipicolinate + NADP+ + H2O <=> (2S,4S)-4-Hydroxy-2,3,4,5-tetrahydrodipicolinate + NADPH + H+ (R04199, EC 1.17.1.8). Catalysed by 4-hydroxy-tetrahydrodipicolinate reductase: A9404_03325.
(5) 2,3,4,5-Tetrahydrodipicolinate <=> N-Succinyl-2-L-amino-6-oxoheptanedioate. Succinyl-CoA + 2,3,4,5-Tetrahydrodipicolinate + H2O <=> CoA + N-Succinyl-2-L-amino-6-oxoheptanedioate (R04365, EC 2.3.1.117). Catalysed by 2,3,4,5-tetrahydropyridine-2,6-dicarboxylate N-succinyltransferase: A9404_07515.
(6) N-Succinyl-2-L-amino-6-oxoheptanedioate <=> N-Succinyl-LL-2,6-diaminoheptanedioate. N-Succinyl-LL-2,6-diaminoheptanedioate + 2-Oxoglutarate <=> N-Succinyl-2-L-amino-6-oxoheptanedioate + L-Glutamate (R04475, EC 2.6.1.17). Catalysed by acetylornithine/N-succinyldiaminopimelate aminotransferase: A9404_04700; N-succinyldiaminopimelate aminotransferase: A9404_07505.
(7) N-Succinyl-LL-2,6-diaminoheptanedioate <=> LL-2,6-Diaminoheptanedioate. N-Succinyl-LL-2,6-diaminoheptanedioate + H2O <=> Succinate + LL-2,6-Diaminoheptanedioate (R02734, EC 3.5.1.18). Catalysed by succinyl-diaminopimelate desuccinylase: A9404_08240.
(8) LL-2,6-Diaminoheptanedioate <=> meso-2,6-Diaminoheptanedioate (R02735, EC 5.1.1.7). Catalysed by diaminopimelate epimerase: A9404_11685.
(9) meso-2,6-Diaminoheptanedioate <=> L-Lysine. meso-2,6-Diaminoheptanedioate <=> L-Lysine + CO2 (R00451, EC 4.1.1.20). Catalysed by diaminopimelate decarboxylase: A9404_09370, A9404_12550.

## Pimeloyl-ACP biosynthesis, BioC-BioH pathway, malonyl-ACP => pimeloyl-ACP (module M00572, complete in this genome)
(1) Malonyl-[acyl-carrier protein] <=> Malonyl-[acp] methyl ester. S-Adenosyl-L-methionine + Malonyl-[acyl-carrier protein] <=> S-Adenosyl-L-homocysteine + Malonyl-[acp] methyl ester (R09543, EC 2.1.1.197). Catalysed by malonyl-CoA O-methyltransferase: A9404_06585.
(2) Malonyl-[acp] methyl ester <=> 3-Ketoglutaryl-[acp] methyl ester. Malonyl-[acp] methyl ester + Malonyl-[acyl-carrier protein] <=> 3-Ketoglutaryl-[acp] methyl ester + CO2 + Acyl-carrier protein (R10115, EC 2.3.1.179, 2.3.1.41). Catalysed by 3-oxoacyl-[acyl-carrier-protein] synthase I: A9404_11925, A9404_12225; 3-oxoacyl-[acyl-carrier-protein] synthase II: A9404_04235, A9404_05625, A9404_12165.
(3) 3-Ketoglutaryl-[acp] methyl ester <=> 3-Hydroxyglutaryl-[acp] methyl ester. 3-Ketoglutaryl-[acp] methyl ester + NADPH + H+ <=> 3-Hydroxyglutaryl-[acp] methyl ester + NADP+ (R10116, EC 1.1.1.100). Catalysed by 3-oxoacyl-[acyl-carrier protein] reductase: A9404_01410, fabG, A9404_12215.
(4) 3-Hydroxyglutaryl-[acp] methyl ester <=> Enoylglutaryl-[acp] methyl ester. 3-Hydroxyglutaryl-[acp] methyl ester <=> Enoylglutaryl-[acp] methyl ester + H2O (R10117, EC 4.2.1.59). Catalysed by 3-hydroxyacyl-[acyl-carrier-protein] dehydratase: A9404_00750.
(5) Enoylglutaryl-[acp] methyl ester <=> Glutaryl-[acp] methyl ester. Enoylglutaryl-[acp] methyl ester + NADPH + H+ <=> Glutaryl-[acp] methyl ester + NADP+ (R10118, EC 1.3.1.10). Catalysed by enoyl-[acyl-carrier protein] reductase I: A9404_11740.
(6) Glutaryl-[acp] methyl ester <=> 3-Ketopimeloyl-[acp] methyl ester. Glutaryl-[acp] methyl ester + Malonyl-[acyl-carrier protein] <=> 3-Ketopimeloyl-[acp] methyl ester + CO2 + Acyl-carrier protein (R10119, EC 2.3.1.179, 2.3.1.41). Catalysed by 3-oxoacyl-[acyl-carrier-protein] synthase I: A9404_11925, A9404_12225; 3-oxoacyl-[acyl-carrier-protein] synthase II: A9404_04235, A9404_05625, A9404_12165.
(7) 3-Ketopimeloyl-[acp] methyl ester <=> 3-Hydroxypimeloyl-[acp] methyl ester. 3-Ketopimeloyl-[acp] methyl ester + NADPH + H+ <=> 3-Hydroxypimeloyl-[acp] methyl ester + NADP+ (R10120, EC 1.1.1.100). Catalysed by 3-oxoacyl-[acyl-carrier protein] reductase: A9404_01410, fabG, A9404_12215.
(8) 3-Hydroxypimeloyl-[acp] methyl ester <=> Enoylpimeloyl-[acp] methyl ester. 3-Hydroxypimeloyl-[acp] methyl ester <=> Enoylpimeloyl-[acp] methyl ester + H2O (R10121, EC 4.2.1.59). Catalysed by 3-hydroxyacyl-[acyl-carrier-protein] dehydratase: A9404_00750.
(9) Enoylpimeloyl-[acp] methyl ester <=> Pimeloyl-[acyl-carrier protein] methyl ester. Enoylpimeloyl-[acp] methyl ester + NADPH + H+ <=> Pimeloyl-[acyl-carrier protein] methyl ester + NADP+ (R10122, EC 1.3.1.10). Catalysed by enoyl-[acyl-carrier protein] reductase I: A9404_11740.
(10) Pimeloyl-[acyl-carrier protein] methyl ester <=> Pimeloyl-[acyl-carrier protein]. Pimeloyl-[acyl-carrier protein] methyl ester + H2O <=> Pimeloyl-[acyl-carrier protein] + Methanol (R09725, EC 3.1.1.85). Catalysed by pimeloyl-[acyl-carrier protein] methyl ester esterase: A9404_06590.

## Deoxyribonucleotide biosynthesis, ADP/GDP/CDP/UDP => dATP/dGTP/dCTP/dUTP (module M00053, complete in this genome)
(1) ADP <=> dADP. dADP + Thioredoxin disulfide + H2O <=> Thioredoxin + ADP (R02017, EC 1.17.4.1). Catalysed by ribonucleoside-diphosphate reductase alpha chain: A9404_01995; ribonucleoside-diphosphate reductase beta chain: A9404_01990.
(2) dADP <=> dATP. ATP + dADP <=> ADP + dATP (R01137, EC 2.7.4.6). Catalysed by nucleoside-diphosphate kinase: A9404_09435.
(3) New starting compound: GDP <=> dGDP. dGDP + Thioredoxin disulfide + H2O <=> GDP + Thioredoxin (R02019, EC 1.17.4.1). Catalysed by ribonucleoside-diphosphate reductase alpha chain: A9404_01995; ribonucleoside-diphosphate reductase beta chain: A9404_01990.
(4) dGDP <=> dGTP. ATP + dGDP <=> ADP + dGTP (R01857, EC 2.7.4.6). Catalysed by nucleoside-diphosphate kinase: A9404_09435.
(5) New starting compound: CDP <=> dCDP. dCDP + Thioredoxin disulfide + H2O <=> Thioredoxin + CDP (R02024, EC 1.17.4.1). Catalysed by ribonucleoside-diphosphate reductase alpha chain: A9404_01995; ribonucleoside-diphosphate reductase beta chain: A9404_01990.
(6) dCDP <=> dCTP. ATP + dCDP <=> ADP + dCTP (R02326, EC 2.7.4.6). Catalysed by nucleoside-diphosphate kinase: A9404_09435.
(7) New starting compound: UDP <=> dUDP. dUDP + Thioredoxin disulfide + H2O <=> Thioredoxin + UDP (R02018, EC 1.17.4.1). Catalysed by ribonucleoside-diphosphate reductase alpha chain: A9404_01995; ribonucleoside-diphosphate reductase beta chain: A9404_01990.
(8) dUDP <=> dUTP. ATP + dUDP <=> ADP + dUTP (R02331, EC 2.7.4.6). Catalysed by nucleoside-diphosphate kinase: A9404_09435.

## Siroheme biosynthesis, glutamyl-tRNA => siroheme (module M00846, complete in this genome)
(1) L-Glutamyl-tRNA(Glu) <=> (S)-4-Amino-5-oxopentanoate. Reaction R04109 (A9404_02750), as in step 2 of module M00121.
(2) (S)-4-Amino-5-oxopentanoate <=> 5-Aminolevulinate. Reaction R02272 (A9404_05860, A9404_08965), as in step 3 of module M00121.
(3) 5-Aminolevulinate <=> Porphobilinogen. Reaction R00036 (A9404_04125), as in step 4 of module M00121.
(4) Porphobilinogen <=> Hydroxymethylbilane. Reaction R00084 (A9404_09295), as in step 5 of module M00121.
(5) Hydroxymethylbilane <=> Uroporphyrinogen III. Reaction R03165 (A9404_00160, A9404_09300), as in step 6 of module M00121.
(6) Uroporphyrinogen III <=> Precorrin 2. 2 S-Adenosyl-L-methionine + Uroporphyrinogen III <=> 2 S-Adenosyl-L-homocysteine + Precorrin 2 (R03194, EC 2.1.1.107). Catalysed by uroporphyrin-III C-methyltransferase / precorrin-2 dehydrogenase / sirohydrochlorin ferrochelatase: A9404_00165; uroporphyrin-III C-methyltransferase: A9404_09305.
(7) Precorrin 2 <=> Sirohydrochlorin. Precorrin 2 + NAD+ <=> Sirohydrochlorin + NADH + H+ (R03947, EC 1.3.1.76). Catalysed by uroporphyrin-III C-methyltransferase / precorrin-2 dehydrogenase / sirohydrochlorin ferrochelatase: A9404_00165.
(8) Sirohydrochlorin <=> Siroheme. Siroheme + 2 H+ <=> Fe2+ + Sirohydrochlorin (R02864, EC 4.99.1.4). Catalysed by uroporphyrin-III C-methyltransferase / precorrin-2 dehydrogenase / sirohydrochlorin ferrochelatase: A9404_00165.

## PreQ1 biosynthesis, GTP => 7-Aminomethyl-7-deazaguanine (module M00988, complete in this genome)
(1) GTP <=> Formamidopyrimidine nucleoside triphosphate. Reaction R00428 (A9404_09955, A9404_05775), as in step 1 of module M00126.
(2) Formamidopyrimidine nucleoside triphosphate <=> 2,5-Diaminopyrimidine nucleoside triphosphate. Reaction R05046 (A9404_09955, A9404_05775), as in step 2 of module M00126.
(3) 2,5-Diaminopyrimidine nucleoside triphosphate <=> 2,5-Diamino-6-(5'-triphosphoryl-3',4'-trihydroxy-2'-oxopentyl)-amino-4-oxopyrimidine. Reaction R05048 (A9404_09955, A9404_05775), as in step 3 of module M00126.
(4) 2,5-Diamino-6-(5'-triphosphoryl-3',4'-trihydroxy-2'-oxopentyl)-amino-4-oxopyrimidine <=> 7,8-Dihydroneopterin 3'-triphosphate. Reaction R04639 (A9404_09955, A9404_05775), as in step 4 of module M00126.
(5) 7,8-Dihydroneopterin 3'-triphosphate <=> 6-Carboxy-5,6,7,8-tetrahydropterin. 7,8-Dihydroneopterin 3'-triphosphate + H2O <=> 6-Carboxy-5,6,7,8-tetrahydropterin + Acetaldehyde + Triphosphate (R09959, EC 4.1.2.50). Catalysed by 6-pyruvoyltetrahydropterin/6-carboxytetrahydropterin synthase: A9404_05770.
(6) 6-Carboxy-5,6,7,8-tetrahydropterin <=> 7-Carboxy-7-carbaguanine. 6-Carboxy-5,6,7,8-tetrahydropterin <=> 7-Carboxy-7-carbaguanine + Ammonia (R10002, EC 4.3.99.3). Catalysed by 7-carboxy-7-deazaguanine synthase: A9404_09820.
(7) 7-Carboxy-7-carbaguanine <=> 7-Cyano-7-carbaguanine. 2 ATP + Ammonia + 7-Carboxy-7-carbaguanine <=> 2 AMP + 2 Diphosphate + 7-Cyano-7-carbaguanine (R09978, EC 6.3.4.20). Catalysed by 7-cyano-7-deazaguanine synthase: A9404_09825.
(8) 7-Cyano-7-carbaguanine <=> 7-Aminomethyl-7-carbaguanine. 7-Aminomethyl-7-carbaguanine + 2 NADP+ <=> 7-Cyano-7-carbaguanine + 2 NADPH + 2 H+ (R07605, EC 1.7.1.13). Catalysed by 7-cyano-7-deazaguanine reductase: A9404_07765.

## Shikimate pathway, phosphoenolpyruvate + erythrose-4P => chorismate (module M00022, complete in this genome)
(1) Phosphoenolpyruvate + D-Erythrose 4-phosphate <=> 2-Dehydro-3-deoxy-D-arabino-heptonate 7-phosphate. Phosphoenolpyruvate + D-Erythrose 4-phosphate + H2O <=> 2-Dehydro-3-deoxy-D-arabino-heptonate 7-phosphate + Orthophosphate (R01826, EC 2.5.1.54). Catalysed by 3-deoxy-7-phosphoheptulonate synthase: A9404_03430.
(2) 2-Dehydro-3-deoxy-D-arabino-heptonate 7-phosphate <=> 3-Dehydroquinate. 2-Dehydro-3-deoxy-D-arabino-heptonate 7-phosphate <=> 3-Dehydroquinate + Orthophosphate (R03083, EC 4.2.3.4). Catalysed by 3-dehydroquinate synthase: A9404_07550.
(3) 3-Dehydroquinate <=> 3-Dehydroshikimate. 3-Dehydroquinate <=> 3-Dehydroshikimate + H2O (R03084, EC 4.2.1.10). Catalysed by 3-dehydroquinate dehydratase II: A9404_04930.
(4) 3-Dehydroshikimate <=> Shikimate. Shikimate + NADP+ <=> 3-Dehydroshikimate + NADPH + H+ (R02413, EC 1.1.1.25). Catalysed by shikimate dehydrogenase: A9404_03760.
(5) Shikimate <=> Shikimate 3-phosphate. ATP + Shikimate <=> ADP + Shikimate 3-phosphate (R02412, EC 2.7.1.71). Catalysed by shikimate kinase: aroK (A9404_06785); shikimate kinase / 3-dehydroquinate synthase: A9404_07550.
(6) Shikimate 3-phosphate <=> 5-O-(1-Carboxyvinyl)-3-phosphoshikimate. Phosphoenolpyruvate + Shikimate 3-phosphate <=> Orthophosphate + 5-O-(1-Carboxyvinyl)-3-phosphoshikimate (R03460, EC 2.5.1.19). Catalysed by 3-phosphoshikimate 1-carboxyvinyltransferase: A9404_04645.
(7) 5-O-(1-Carboxyvinyl)-3-phosphoshikimate <=> Chorismate. 5-O-(1-Carboxyvinyl)-3-phosphoshikimate <=> Chorismate + Orthophosphate (R01714, EC 4.2.3.5). Catalysed by chorismate synthase: A9404_12560.

## Citrate cycle, first carbon oxidation, oxaloacetate => 2-oxoglutarate (module M00010, complete in this genome)
(1) Oxaloacetate + Acetyl-CoA <=> Citrate. Citrate + CoA <=> Acetyl-CoA + H2O + Oxaloacetate (R00351, EC 2.3.3.5). Catalysed by 2-methylcitrate synthase: A9404_07460.
(2) Citrate <=> Isocitrate. Citrate <=> cis-Aconitate + H2O (R01325, EC 4.2.1.3). Catalysed by aconitate hydratase 2 / 2-methylisocitrate dehydratase: A9404_02855. Then: Isocitrate <=> cis-Aconitate + H2O (R01900, EC 4.2.1.3). Catalysed by aconitate hydratase 2 / 2-methylisocitrate dehydratase: A9404_02855. Alternatively: Citrate <=> Isocitrate (R01324, EC 4.2.1.3). Catalysed by aconitate hydratase 2 / 2-methylisocitrate dehydratase: A9404_02855.
(3) Isocitrate <=> 2-Oxoglutarate. Isocitrate + NADP+ <=> Oxalosuccinate + NADPH + H+ (R01899, EC 1.1.1.42). Catalysed by isocitrate dehydrogenase: A9404_06885. Then: Oxalosuccinate <=> 2-Oxoglutarate + CO2 (R00268, EC 1.1.1.42). Catalysed by isocitrate dehydrogenase: A9404_06885. Alternatively: Isocitrate + NADP+ <=> 2-Oxoglutarate + CO2 + NADPH + H+ (R00267, EC 1.1.1.42). Catalysed by isocitrate dehydrogenase: A9404_06885.

## UDP-MurNAc biosynthesis, Fru-6P => UDP-MurNAc (module M00995, complete in this genome)
(1) D-Fructose 6-phosphate <=> D-Glucosamine 6-phosphate. L-Glutamine + D-Fructose 6-phosphate <=> L-Glutamate + D-Glucosamine 6-phosphate (R00768, EC 2.6.1.16). Catalysed by glutamine---fructose-6-phosphate transaminase (isomerizing): A9404_05855.
(2) D-Glucosamine 6-phosphate <=> alpha-D-Glucosamine 1-phosphate. alpha-D-Glucosamine 1-phosphate <=> D-Glucosamine 6-phosphate (R02060, EC 5.4.2.10). Catalysed by phosphoglucosamine mutase: A9404_07070.
(3) alpha-D-Glucosamine 1-phosphate <=> N-Acetyl-alpha-D-glucosamine 1-phosphate. Acetyl-CoA + alpha-D-Glucosamine 1-phosphate <=> CoA + N-Acetyl-alpha-D-glucosamine 1-phosphate (R05332, EC 2.3.1.157). Catalysed by bifunctional UDP-N-acetylglucosamine pyrophosphorylase / glucosamine-1-phosphate N-acetyltransferase: A9404_08650.
(4) N-Acetyl-alpha-D-glucosamine 1-phosphate <=> UDP-N-acetyl-alpha-D-glucosamine. UTP + N-Acetyl-alpha-D-glucosamine 1-phosphate <=> Diphosphate + UDP-N-acetyl-alpha-D-glucosamine (R00416, EC 2.7.7.23). Catalysed by bifunctional UDP-N-acetylglucosamine pyrophosphorylase / glucosamine-1-phosphate N-acetyltransferase: A9404_08650.
(5) UDP-N-acetyl-alpha-D-glucosamine <=> UDP-N-acetyl-3-(1-carboxyvinyl)-D-glucosamine. Phosphoenolpyruvate + UDP-N-acetyl-alpha-D-glucosamine <=> UDP-N-acetyl-3-(1-carboxyvinyl)-D-glucosamine + Orthophosphate (R00660, EC 2.5.1.7). Catalysed by UDP-N-acetylglucosamine 1-carboxyvinyltransferase: A9404_01185.
(6) UDP-N-acetyl-3-(1-carboxyvinyl)-D-glucosamine <=> UDP-N-acetylmuramate. UDP-N-acetylmuramate + NAD+ <=> UDP-N-acetyl-3-(1-carboxyvinyl)-D-glucosamine + NADH + H+ (R03191, EC 1.3.1.98). Catalysed by UDP-N-acetylmuramate dehydrogenase: A9404_02815. Alternatively: UDP-N-acetylmuramate + NADP+ <=> UDP-N-acetyl-3-(1-carboxyvinyl)-D-glucosamine + NADPH + H+ (R03192, EC 1.3.1.98). Catalysed by UDP-N-acetylmuramate dehydrogenase: A9404_02815.

## Tryptophan biosynthesis, chorismate => tryptophan (module M00023, complete in this genome)
(1) Chorismate <=> Anthranilate. Chorismate + Ammonia <=> Anthranilate + Pyruvate + H2O (R00985, EC 4.1.3.27). Catalysed by anthranilate synthase component I: A9404_09980; anthranilate synthase component II: A9404_09760. Alternatively: Chorismate + L-Glutamine <=> Anthranilate + Pyruvate + L-Glutamate (R00986, EC 4.1.3.27). Catalysed by anthranilate synthase component I: A9404_09980; anthranilate synthase component II: A9404_09760.
(2) Anthranilate <=> N-(5-Phospho-D-ribosyl)anthranilate. N-(5-Phospho-D-ribosyl)anthranilate + Diphosphate <=> Anthranilate + 5-Phospho-alpha-D-ribose 1-diphosphate (R01073, EC 2.4.2.18). Catalysed by anthranilate phosphoribosyltransferase: A9404_10830.
(3) N-(5-Phospho-D-ribosyl)anthranilate <=> 1-(2-Carboxyphenylamino)-1-deoxy-D-ribulose 5-phosphate (R03509, EC 5.3.1.24). Catalysed by phosphoribosylanthranilate isomerase: A9404_03045.
(4) 1-(2-Carboxyphenylamino)-1-deoxy-D-ribulose 5-phosphate <=> Indoleglycerol phosphate. 1-(2-Carboxyphenylamino)-1-deoxy-D-ribulose 5-phosphate <=> Indoleglycerol phosphate + CO2 + H2O (R03508, EC 4.1.1.48). Catalysed by indole-3-glycerol phosphate synthase: trpC (A9404_10835).
(5) Indoleglycerol phosphate <=> L-Tryptophan. L-Serine + Indoleglycerol phosphate <=> L-Tryptophan + D-Glyceraldehyde 3-phosphate + H2O (R02722, EC 4.2.1.20). Catalysed by tryptophan synthase alpha chain: A9404_03035; tryptophan synthase beta chain: A9404_03040.

## Threonine biosynthesis, aspartate => homoserine => threonine (module M00018, complete in this genome)
(1) L-Aspartate <=> 4-Phospho-L-aspartate. Reaction R00480 (A9404_10735), as in step 1 of module M00016.
(2) 4-Phospho-L-aspartate <=> L-Aspartate 4-semialdehyde. Reaction R02291 (A9404_02980), as in step 2 of module M00016.
(3) L-Aspartate 4-semialdehyde <=> L-Homoserine. L-Homoserine + NAD+ <=> L-Aspartate 4-semialdehyde + NADH + H+ (R01773, EC 1.1.1.3). Catalysed by homoserine dehydrogenase: A9404_03870. Alternatively: L-Homoserine + NADP+ <=> L-Aspartate 4-semialdehyde + NADPH + H+ (R01775, EC 1.1.1.3). Catalysed by homoserine dehydrogenase: A9404_03870.
(4) L-Homoserine <=> O-Phospho-L-homoserine. ATP + L-Homoserine <=> ADP + O-Phospho-L-homoserine (R01771, EC 2.7.1.39). Catalysed by homoserine kinase type II: A9404_05815.
(5) O-Phospho-L-homoserine <=> L-Threonine. O-Phospho-L-homoserine + H2O <=> L-Threonine + Orthophosphate (R01466, EC 4.2.3.1). Catalysed by threonine synthase: A9404_03945.

## Pyrimidine deoxyribonucleotide biosynthesis, UDP => dTTP (module M00938, complete in this genome)
(1) UDP <=> dUDP. Reaction R02018 (A9404_01995, A9404_01990), as in step 7 of module M00053.
(2) dUDP <=> dUTP. Reaction R02331 (A9404_09435), as in step 8 of module M00053.
(3) dUTP <=> dUMP. dUTP + H2O <=> dUMP + Diphosphate (R02100, EC 3.6.1.23). Catalysed by dUTP diphosphatase: A9404_08450.
(4) dUMP <=> dTMP. dUMP + 5,10-Methylenetetrahydrofolate <=> Dihydrofolate + dTMP (R02101, EC 2.1.1.45). Catalysed by thymidylate synthase: A9404_06385.
(5) dTMP <=> dTDP. ATP + dTMP <=> ADP + dTDP (R02094, EC 2.7.4.9). Catalysed by dTMP kinase: A9404_05605.
(6) dTDP <=> dTTP. ATP + dTDP <=> ADP + dTTP (R02093, EC 2.7.4.6). Catalysed by nucleoside-diphosphate kinase: A9404_09435.

## Adenine ribonucleotide degradation, AMP => Urate (module M00958, complete in this genome)
(1) AMP <=> IMP. Reaction R00181. No gene is listed for this step.
(2) IMP <=> Inosine. IMP + H2O <=> Inosine + Orthophosphate (R01126, EC 3.1.3.5). Catalysed by 5'/3'-nucleotidase: A9404_11105.
(3) From the substrate of step 1: AMP <=> Adenosine. AMP + H2O <=> Adenosine + Orthophosphate (R00183, EC 3.1.3.5). Catalysed by 5'/3'-nucleotidase: A9404_11105.
(4) Adenosine <=> Inosine. Adenosine + H2O <=> Inosine + Ammonia (R01560, EC 3.5.4.4). Catalysed by adenosine deaminase: A9404_00910; purine-nucleoside/S-methyl-5'-thioadenosine phosphorylase / adenosine deaminase: A9404_10900.
(5) Inosine <=> Hypoxanthine. Inosine + Orthophosphate <=> Hypoxanthine + alpha-D-Ribose 1-phosphate (R01863, EC 2.4.2.1). Catalysed by purine-nucleoside/S-methyl-5'-thioadenosine phosphorylase / adenosine deaminase: A9404_10900; purine/pyrimidine-nucleoside phosphorylase: A9404_11490.
(6) Hypoxanthine <=> Xanthine. Hypoxanthine + NAD+ + H2O <=> Xanthine + NADH + H+ (R01768, EC 1.17.1.4). Catalysed by xanthine dehydrogenase small subunit: A9404_00820; xanthine dehydrogenase large subunit: A9404_00815.
(7) Xanthine <=> Urate. Xanthine + NAD+ + H2O <=> Urate + NADH + H+ (R02103, EC 1.17.1.4). Catalysed by xanthine dehydrogenase small subunit: A9404_00820; xanthine dehydrogenase large subunit: A9404_00815.

## Ornithine biosynthesis, glutamate => ornithine (module M00028, complete in this genome)
(1) L-Glutamate <=> N-Acetyl-L-glutamate. Acetyl-CoA + L-Glutamate <=> CoA + N-Acetyl-L-glutamate (R00259, EC 2.3.1.1). Catalysed by glutamate N-acetyltransferase / amino-acid N-acetyltransferase: A9404_11085; amino-acid N-acetyltransferase: A9404_04690.
(2) N-Acetyl-L-glutamate <=> N-Acetyl-L-glutamate 5-phosphate. ATP + N-Acetyl-L-glutamate <=> ADP + N-Acetyl-L-glutamate 5-phosphate (R02649, EC 2.7.2.8). Catalysed by acetylglutamate kinase: A9404_08455.
(3) N-Acetyl-L-glutamate 5-phosphate <=> N-Acetyl-L-glutamate 5-semialdehyde. N-Acetyl-L-glutamate 5-semialdehyde + Orthophosphate + NADP+ <=> N-Acetyl-L-glutamate 5-phosphate + NADPH + H+ (R03443, EC 1.2.1.38). Catalysed by N-acetyl-gamma-glutamyl-phosphate reductase: A9404_07470.
(4) N-Acetyl-L-glutamate 5-semialdehyde <=> N-Acetylornithine. N-Acetylornithine + 2-Oxoglutarate <=> N-Acetyl-L-glutamate 5-semialdehyde + L-Glutamate (R02283, EC 2.6.1.11). Catalysed by acetylornithine/N-succinyldiaminopimelate aminotransferase: A9404_04700.
(5) N-Acetylornithine <=> L-Ornithine. N-Acetylornithine + L-Glutamate <=> L-Ornithine + N-Acetyl-L-glutamate (R02282, EC 2.3.1.35). Catalysed by glutamate N-acetyltransferase / amino-acid N-acetyltransferase: A9404_11085.

## Guanine ribonucleotide biosynthesis, IMP => GDP,GTP (module M00050, complete in this genome)
(1) IMP <=> Xanthosine 5'-phosphate. IMP + NAD+ + H2O <=> Xanthosine 5'-phosphate + NADH + H+ (R01130, EC 1.1.1.205). Catalysed by IMP dehydrogenase: A9404_12510.
(2) Xanthosine 5'-phosphate <=> GMP. ATP + Xanthosine 5'-phosphate + Ammonia <=> AMP + Diphosphate + GMP (R01230, EC 6.3.5.2). Catalysed by GMP synthase (glutamine-hydrolysing): A9404_12515. Alternatively: ATP + Xanthosine 5'-phosphate + L-Glutamine + H2O <=> AMP + Diphosphate + GMP + L-Glutamate (R01231, EC 6.3.5.2). Catalysed by GMP synthase (glutamine-hydrolysing): A9404_12515.
(3) GMP <=> GDP. ATP + GMP <=> ADP + GDP (R00332, EC 2.7.4.8). Catalysed by guanylate kinase: A9404_09180.
(4) GDP <=> GTP. ATP + GDP <=> ADP + GTP (R00330, EC 2.7.4.6). Catalysed by nucleoside-diphosphate kinase: A9404_09435.

## Pyrimidine ribonucleotide biosynthesis, UMP => UDP/UTP,CDP/CTP (module M00052, complete in this genome)
(1) UMP <=> UDP. ATP + UMP <=> ADP + UDP (R00158, EC 2.7.4.22). Catalysed by uridylate kinase: A9404_00705.
(2) UDP <=> UTP. ATP + UDP <=> ADP + UTP (R00156, EC 2.7.4.6). Catalysed by nucleoside-diphosphate kinase: A9404_09435.
(3) UTP <=> CTP. ATP + UTP + Ammonia <=> ADP + Orthophosphate + CTP (R00571, EC 6.3.4.2). Catalysed by CTP synthase: A9404_00665. Alternatively: ATP + UTP + L-Glutamine + H2O <=> ADP + Orthophosphate + CTP + L-Glutamate (R00573, EC 6.3.4.2). Catalysed by CTP synthase: A9404_00665.
(4) CTP <=> CDP. ATP + CDP <=> ADP + CTP (R00570, EC 2.7.4.6). Catalysed by nucleoside-diphosphate kinase: A9404_09435.

## Ectoine biosynthesis, aspartate => ectoine (module M00033, complete in this genome)
(1) L-Aspartate <=> 4-Phospho-L-aspartate. Reaction R00480 (A9404_10735), as in step 1 of module M00016.
(2) 4-Phospho-L-aspartate <=> L-Aspartate 4-semialdehyde. Reaction R02291 (A9404_02980), as in step 2 of module M00016.
(3) L-Aspartate 4-semialdehyde <=> L-2,4-Diaminobutanoate. L-Glutamate + L-Aspartate 4-semialdehyde <=> 2-Oxoglutarate + L-2,4-Diaminobutanoate (R06977, EC 2.6.1.76). Catalysed by diaminobutyrate-2-oxoglutarate transaminase: A9404_05380, A9404_12940.
(4) L-2,4-Diaminobutanoate <=> N(gamma)-Acetyldiaminobutyrate. L-2,4-Diaminobutanoate + Acetyl-CoA <=> N(gamma)-Acetyldiaminobutyrate + CoA (R06978, EC 2.3.1.178). Catalysed by L-2,4-diaminobutyric acid acetyltransferase: A9404_12945.
(5) N(gamma)-Acetyldiaminobutyrate <=> Ectoine. N(gamma)-Acetyldiaminobutyrate <=> H2O + Ectoine (R06979, EC 4.2.1.108). Catalysed by L-ectoine synthase: ectC (A9404_12935).

## NAD biosynthesis, aspartate => quinolinate => NAD (module M00115, complete in this genome)
(1) L-Aspartate <=> Iminoaspartate. L-Aspartate + Oxygen <=> Iminoaspartate + Hydrogen peroxide (R00481, EC 1.4.3.16). Catalysed by L-aspartate oxidase: A9404_05395.
(2) Iminoaspartate <=> Quinolinate. Quinolinate + 2 H2O + Orthophosphate <=> Iminoaspartate + Glycerone phosphate (R04292, EC 2.5.1.72). Catalysed by quinolinate synthase: A9404_09550.
(3) Quinolinate <=> Nicotinate D-ribonucleotide. Nicotinate D-ribonucleotide + Diphosphate + CO2 <=> Quinolinate + 5-Phospho-alpha-D-ribose 1-diphosphate (R03348, EC 2.4.2.19). Catalysed by nicotinate-nucleotide pyrophosphorylase (carboxylating): A9404_08225.
(4) Nicotinate D-ribonucleotide <=> Deamino-NAD+. ATP + Nicotinate D-ribonucleotide <=> Diphosphate + Deamino-NAD+ (R03005, EC 2.7.7.18). Catalysed by nicotinate-nucleotide adenylyltransferase: A9404_03465.
(5) Deamino-NAD+ <=> NAD+. ATP + Deamino-NAD+ + L-Glutamine + H2O <=> AMP + Diphosphate + NAD+ + L-Glutamate (R00257, EC 6.3.5.1). Catalysed by NAD+ synthase (glutamine-hydrolysing): A9404_07240.

## Coenzyme A biosynthesis, pantothenate => CoA (module M00120, complete in this genome)
(1) Pantothenate <=> D-4'-Phosphopantothenate. ATP + Pantothenate <=> ADP + D-4'-Phosphopantothenate (R03018, EC 2.7.1.33). Catalysed by type III pantothenate kinase: A9404_10460.
(2) D-4'-Phosphopantothenate <=> (R)-4'-Phosphopantothenoyl-L-cysteine. CTP + D-4'-Phosphopantothenate + L-Cysteine <=> CMP + Diphosphate + (R)-4'-Phosphopantothenoyl-L-cysteine (R04231, EC 6.3.2.5). Catalysed by phosphopantothenoylcysteine decarboxylase / phosphopantothenate---cysteine ligase: A9404_08445.
(3) (R)-4'-Phosphopantothenoyl-L-cysteine <=> Pantetheine 4'-phosphate. (R)-4'-Phosphopantothenoyl-L-cysteine <=> Pantetheine 4'-phosphate + CO2 (R03269, EC 4.1.1.36). Catalysed by phosphopantothenoylcysteine decarboxylase / phosphopantothenate---cysteine ligase: A9404_08445.
(4) Pantetheine 4'-phosphate <=> Dephospho-CoA. ATP + Pantetheine 4'-phosphate <=> Diphosphate + Dephospho-CoA (R03035, EC 2.7.7.3). Catalysed by pantetheine-phosphate adenylyltransferase: A9404_03290.
(5) Dephospho-CoA <=> CoA. ATP + Dephospho-CoA <=> ADP + CoA (R00130, EC 2.7.1.24). Catalysed by dephospho-CoA kinase: A9404_05455.

## Molybdenum cofactor biosynthesis, GTP => molybdenum cofactor (module M00880, complete in this genome)
(1) GTP <=> (8S)-3',8-Cyclo-7,8-dihydroguanosine 5'-triphosphate. GTP + S-Adenosyl-L-methionine + Reduced acceptor <=> (8S)-3',8-Cyclo-7,8-dihydroguanosine 5'-triphosphate + 5'-Deoxyadenosine + L-Methionine + Acceptor (R09394, EC 4.1.99.22). Catalysed by GTP 3',8-cyclase: A9404_12930.
(2) (8S)-3',8-Cyclo-7,8-dihydroguanosine 5'-triphosphate <=> Precursor Z. (8S)-3',8-Cyclo-7,8-dihydroguanosine 5'-triphosphate + H2O <=> Precursor Z + Diphosphate (R11372, EC 4.6.1.17). Catalysed by cyclic pyranopterin monophosphate synthase: A9404_12925.
(3) Precursor Z <=> Molybdopterin. Precursor Z + 2 Thiocarboxy-[sulfur-carrier protein] <=> Molybdopterin + 2 Sulfur-carrier protein (R09395, EC 2.8.1.12). Catalysed by molybdopterin synthase catalytic subunit: A9404_12915.
(4) Molybdopterin <=> Adenylated molybdopterin. ATP + Molybdopterin <=> Diphosphate + Adenylated molybdopterin (R09726, EC 2.7.7.75). Catalysed by molybdopterin adenylyltransferase: A9404_05570.
(5) Adenylated molybdopterin <=> Molybdoenzyme molybdenum cofactor. Adenylated molybdopterin + Molybdate <=> Molybdoenzyme molybdenum cofactor + AMP + H2O (R09735, EC 2.10.1.1). Catalysed by molybdopterin molybdotransferase: A9404_01000, A9404_12920.

## GDP-D-Rha4N biosynthesis, Fru-6P => GDP-D-Rha4N (module M01006, complete in this genome)
(1) D-Fructose 6-phosphate <=> D-Mannose 6-phosphate. D-Mannose 6-phosphate <=> D-Fructose 6-phosphate (R00772, EC 5.3.1.8). Catalysed by mannose-1-phosphate guanylyltransferase / mannose-6-phosphate isomerase: A9404_03630.
(2) D-Mannose 6-phosphate <=> D-Mannose 1-phosphate (R01818, EC 5.4.2.8). Catalysed by phosphomannomutase: A9404_03675.
(3) D-Mannose 1-phosphate <=> GDP-mannose. GTP + D-Mannose 1-phosphate <=> Diphosphate + GDP-mannose (R00885, EC 2.7.7.13). Catalysed by mannose-1-phosphate guanylyltransferase / mannose-6-phosphate isomerase: A9404_03630.
(4) GDP-mannose <=> GDP-4-dehydro-6-deoxy-D-mannose. GDP-mannose <=> GDP-4-dehydro-6-deoxy-D-mannose + H2O (R00888, EC 4.2.1.47). Catalysed by GDPmannose 4,6-dehydratase: A9404_03645.
(5) GDP-4-dehydro-6-deoxy-D-mannose <=> GDP-4-amino-4,6-dideoxy-alpha-D-mannose. GDP-4-amino-4,6-dideoxy-alpha-D-mannose + 2-Oxoglutarate <=> GDP-4-dehydro-6-deoxy-D-mannose + L-Glutamate (R10460, EC 2.6.1.102). Catalysed by perosamine synthetase: A9404_01750, A9404_06830, A9404_10310.

## Adenine ribonucleotide biosynthesis, IMP => ADP,ATP (module M00049, complete in this genome)
(1) IMP <=> N6-(1,2-Dicarboxyethyl)-AMP. GTP + IMP + L-Aspartate <=> GDP + Orthophosphate + N6-(1,2-Dicarboxyethyl)-AMP (R01135, EC 6.3.4.4). Catalysed by adenylosuccinate synthase: A9404_11035.
(2) N6-(1,2-Dicarboxyethyl)-AMP <=> AMP. N6-(1,2-Dicarboxyethyl)-AMP <=> Fumarate + AMP (R01083, EC 4.3.2.2). Catalysed by adenylosuccinate lyase: A9404_02695.
(3) AMP <=> ADP. ATP + AMP <=> 2 ADP (R00127, EC 2.7.4.3). Catalysed by adenylate kinase: A9404_06025.
(4) ADP <=> ATP. ATP + NDP <=> ADP + Nucleoside triphosphate (R00331, EC 2.7.4.6). Catalysed by nucleoside-diphosphate kinase: A9404_09435.

## CMP-KDO biosynthesis, ribulose-5P => CMP-KDO (module M00063, complete in this genome)
(1) D-Ribulose 5-phosphate <=> D-Arabinose 5-phosphate. D-Arabinose 5-phosphate <=> D-Ribulose 5-phosphate (R01530, EC 5.3.1.13). Catalysed by arabinose-5-phosphate isomerase: A9404_01135.
(2) D-Arabinose 5-phosphate <=> 3-Deoxy-D-manno-octulosonate 8-phosphate. 3-Deoxy-D-manno-octulosonate 8-phosphate + Orthophosphate <=> Phosphoenolpyruvate + D-Arabinose 5-phosphate + H2O (R03254, EC 2.5.1.55). Catalysed by 2-dehydro-3-deoxyphosphooctonate aldolase (KDO 8-P synthase): A9404_00670.
(3) 3-Deoxy-D-manno-octulosonate 8-phosphate <=> 3-Deoxy-D-manno-octulosonate. 3-Deoxy-D-manno-octulosonate 8-phosphate + H2O <=> 3-Deoxy-D-manno-octulosonate + Orthophosphate (R03350, EC 3.1.3.45). Catalysed by 3-deoxy-D-manno-octulosonate 8-phosphate phosphatase (KDO 8-P phosphatase): A9404_01130.
(4) 3-Deoxy-D-manno-octulosonate <=> CMP-3-deoxy-D-manno-octulosonate. CTP + 3-Deoxy-D-manno-octulosonate <=> Diphosphate + CMP-3-deoxy-D-manno-octulosonate (R03351, EC 2.7.7.38). Catalysed by 3-deoxy-manno-octulosonate cytidylyltransferase (CMP-KDO synthetase): A9404_03395.
